Cell wall biosynthesis in Helicobacter pylori Hp H 27
Subsystem of AGORA2 Helicobacter pylori Hp H 27, a genome-scale metabolic model of Helicobacter pylori Hp H 27, version 2.01. It holds 35 reactions and 26 genes.
Reactions are grouped by the subsystem they have in other AGORA2 strains.

1. R07384
   CMP + 2 H+ + Plasmenylethanolamine <-> 1-Alkenyl-2-acylglycerol + CDP-ethanolamine(1-)  (cytoplasm)
   Genes: WP_000967094.1 or AYS45_RS05460

2. Ethanolamine ammonia-lyase, EC 4.3.1.7
   Ethanolamine -> Acetaldehyde + Ammonium  (cytoplasm)
   Genes: AYS45_RS02095 or WP_000893915.1

3. glucosamine-1-phosphate N-acetyltransferase, EC 2.3.1.157
   Acetyl-CoA + D-Glucosamine 1-phosphate -> N-Acetyl-D-glucosamine 1-phosphate + CoA + H+  (cytoplasm)
   Genes: 992040.3.1294_5_4.peg

4. glutamine synthetase (uaaAgld), EC 6.3.1.2
   ATP + Ammonium + Undecaprenyl-diphospho-N-acetylmuramoyl-(N-acetylglucosamine)-L-alanyl-D-glutamyl-L-lysyl-D-alanyl-D-alanine -> ADP + H+ + phosphate + Undecaprenyl-diphospho-N-acetylmuramoyl-(N-acetylglucosamine)-L-alanyl-D-glutaminyl-L-lysyl-D-alanyl-D-alanine  (cytoplasm)
   Genes: AYS45_RS05545

5. Hexadecanoyl(palmitoyl)-glycerol-3-phosphate O-acyltransferase
   Glycerol 3-phosphate + fa6coa,Iso-C16:0 CoA Isohexadecanoyl-CoA <-> 1-hexadecanoyl-sn-glycerol 3-phosphate + CoA  (cytoplasm)
   Genes: WP_001875223.1 or (AYS45_RS00520 and AYS45_RS02050)

6. phosphoglucosamine mutase, EC 5.4.2.10
   D-Glucosamine 1-phosphate <-> D-Glucosamine 6-phosphate  (cytoplasm)
   Genes: 992040.3.289_3.peg or 992040.3.689_3.peg

7. Stearoyl-glycerol-3-phosphate O-acyltransferase
   Glycerol 3-phosphate + Stearoyl-CoA (n-C18:0CoA) -> 1-octadecanoyl-sn-glycerol 3-phosphate + CoA  (cytoplasm)
   Genes: WP_001875223.1 or (AYS45_RS00520 and AYS45_RS02050)

8. Tetradecanoyl-CoA(myristoyl)-glycerol-3-phosphate O-acyltransferase
   Glycerol 3-phosphate + Tetradecanoyl-CoA (n-C14:0CoA) <-> 1-tetradecanoyl-sn-glycerol 3-phosphate + CoA  (cytoplasm)
   Genes: WP_001875223.1 or (AYS45_RS02050 and AYS45_RS00520)

9. DTDP-4-Dehydrorhamnose 3, 5-Epimerase, EC 5.1.3.13
   dTDP-4-dehydro-6-deoxy-alpha-D-glucose(2-) -> dTDP-4-dehydro-6-deoxy-L-mannose(2-)  (cytoplasm)

10. myristoyl-lipoteichoic acid synthesis (n=24), linked, N-acetylglucosamine substituted, EC 2.7.8.-
   Myristoyllipoteichoic acid (n=24), linked, unsubstituted + 24 UDP-N-acetyl-alpha-D-glucosamine(2-) <-> 24 H+ + Myristoyllipoteichoic acid (n=24), linked, N-acetyl-D-glucosamine + 24 UDP  (cytoplasm)
   Genes: AYS45_RS00965

11. palmitoyl-lipoteichoic acid synthesis (n=24), linked, N-acetylglucosamine substituted, EC 2.7.8.-
   Palmitoyllipoteichoic acid (n=24), linked, unsubstituted + 24 UDP-N-acetyl-alpha-D-glucosamine(2-) <-> 24 H+ + Palmitoyllipoteichoic acid (n=24), linked, N-acetyl-D-glucosamine + 24 UDP  (cytoplasm)
   Genes: AYS45_RS00965

12. stearoyl-lipoteichoic acid synthesis (n=24), linked, N-acetylglucosamine substituted, EC 2.7.8.-
   Stearoyllipoteichoic acid (n=24), linked, unsubstituted + 24 UDP-N-acetyl-alpha-D-glucosamine(2-) <-> 24 H+ + Stearoyllipoteichoic acid (n=24), linked, N-acetyl-D-glucosamine + 24 UDP  (cytoplasm)
   Genes: AYS45_RS00965

13. anteisopentadecanoyl-lipoteichoic acid synthesis (n=24), linked, N-acetylglucosamine substituted, EC 2.7.8.-
   Anteisopentadecanoyllipoteichoic acid (n=24), linked, unsubstituted + 24 UDP-N-acetyl-alpha-D-glucosamine(2-) <-> Anteisopentadecanoyllipoteichoic acid (n=24), linked, N-acetyl-D-glucosamine + 24 H+ + 24 UDP  (cytoplasm)
   Genes: AYS45_RS00965

14. anteisoheptadecanoyl-lipoteichoic acid synthesis (n=24), linked, N-acetylglucosamine substituted, EC 2.7.8.-
   Anteisoheptadecanoyllipoteichoic acid (n=24), linked, unsubstituted + 24 UDP-N-acetyl-alpha-D-glucosamine(2-) <-> Anteisoheptadecanoyllipoteichoic acid (n=24), linked, N-acetyl-D-glucosamine + 24 H+ + 24 UDP  (cytoplasm)
   Genes: AYS45_RS00965

15. isotetradecanoyl-lipoteichoic acid synthesis (n=24), linked, N-acetylglucosamine substituted, EC 2.7.8.-
   Isotetradecanoyllipoteichoic acid (n=24), linked, unsubstituted + 24 UDP-N-acetyl-alpha-D-glucosamine(2-) <-> 24 H+ + Isotetradecanoyllipoteichoic acid (n=24), linked, N-acetyl-D-glucosamine + 24 UDP  (cytoplasm)
   Genes: AYS45_RS00965

16. isopentadecanoyl-lipoteichoic acid synthesis (n=24), linked, N-acetylglucosamine substituted, EC 2.7.8.-
   Isopentadecanoyllipoteichoic acid (n=24), linked, unsubstituted + 24 UDP-N-acetyl-alpha-D-glucosamine(2-) <-> 24 H+ + Isopentadecanoyllipoteichoic acid (n=24), linked, N-acetyl-D-glucosamine + 24 UDP  (cytoplasm)
   Genes: AYS45_RS00965

17. isohexadecanoyl-lipoteichoic acid synthesis (n=24), linked, N-acetylglucosamine substituted, EC 2.7.8.-
   Isohexadecanoyllipoteichoic acid (n=24), linked, unsubstituted + 24 UDP-N-acetyl-alpha-D-glucosamine(2-) <-> 24 H+ + Isohexadecanoyllipoteichoic acid (n=24), linked, N-acetyl-D-glucosamine + 24 UDP  (cytoplasm)
   Genes: AYS45_RS00965

18. isoheptadecanoyl-lipoteichoic acid synthesis (n=24), linked, N-acetylglucosamine substituted, EC 2.7.8.-
   Isoheptadecanoyllipoteichoic acid (n=24), linked, unsubstituted + 24 UDP-N-acetyl-alpha-D-glucosamine(2-) <-> 24 H+ + Isoheptadecanoyllipoteichoic acid (n=24), linked, N-acetyl-D-glucosamine + 24 UDP  (cytoplasm)
   Genes: AYS45_RS00965

19. UDP-N-acetylenolpyruvoylglucosamine reductase, EC 1.1.1.158
   H+ + NADPH + UDP-N-acetyl-3-O-(1-carboxyvinyl)-D-glucosamine -> NADP+ + UDP-N-acetylmuramate  (cytoplasm)
   Genes: AYS45_RS00055 or WP_000890983.1

20. UDP-N-acetylmuramoyl-L-alanine synthetase, EC 6.3.2.8
   L-alanine + ATP + UDP-N-acetylmuramate -> ADP + H+ + phosphate + UDP-N-acetylmuramoyl-L-alanine  (cytoplasm)
   Genes: AYS45_RS05960 or WP_000897483.1

21. UDP-N-acetylmuramoyl-L-alanyl-D-glutamate synthetase, EC 6.3.2.9
   ATP + D-Glutamate + UDP-N-acetylmuramoyl-L-alanine -> ADP + H+ + phosphate + UDP-N-acetylmuramoyl-L-alanyl-D-glutamate  (cytoplasm)
   Genes: AYS45_RS05465 or WP_000703456.1

22. UDP-N-acetylmuramoyl-L-alanyl-D-glutamate:L-lysine ligase
   ATP + L-lysine + UDP-N-acetylmuramoyl-L-alanyl-D-glutamate <-> ADP + H+ + phosphate + UDP-N-acetylmuramoyl-L-alanyl-alpha-D-glutamyl-L-lysine  (cytoplasm)
   Genes: WP_000816582.1 or AYS45_RS06625

23. UDP-N-acetylmuramoyl-L-alanyl-D-glutamyl-meso-2,6-diaminopimelate synthetase, EC 6.3.2.13
   meso-2,6-Diaminoheptanedioate + ATP + UDP-N-acetylmuramoyl-L-alanyl-D-glutamate -> ADP + H+ + phosphate + UDP-N-acetylmuramoyl-L-alanyl-D-gamma-glutamyl-meso-2,6-diaminopimelate  (cytoplasm)
   Genes: AYS45_RS00450

24. UDP-N-acetylmuramoyl-L-alanyl-D-glutamyl-meso-2,6-diaminopimeloyl-D-alanyl-D-alanine synthetase, EC 6.3.2.15
   D-Alanyl-D-alanine + ATP + UDP-N-acetylmuramoyl-L-alanyl-D-gamma-glutamyl-meso-2,6-diaminopimelate -> ADP + H+ + phosphate + UDP-N-acetylmuramoyl-L-alanyl-D-glutamyl-meso-2,6-diaminopimeloyl-D-alanyl-D-alanine  (cytoplasm)

25. phospho-N-acetylmuramoyl-pentapeptide-transferase (meso-2,6-diaminopimelate), EC 2.7.8.13
   Undecaprenyl phosphate + UDP-N-acetylmuramoyl-L-alanyl-D-glutamyl-meso-2,6-diaminopimeloyl-D-alanyl-D-alanine -> Undecaprenyl-diphospho-N-acetylmuramoyl-L-alanyl-D-glutamyl-meso-2,6-diaminopimeloyl-D-alanyl-D-alanine + UMP  (cytoplasm)
   Genes: WP_000967094.1 or AYS45_RS05460

26. UDP-N-acetylglucosamine-N-acetylmuramyl-(pentapeptide)pyrophosphoryl-undecaprenol N-acetylglucosamine transferase, EC 2.4.1.227
   UDP-N-acetyl-alpha-D-glucosamine(2-) + Undecaprenyl-diphospho-N-acetylmuramoyl-L-alanyl-D-glutamyl-meso-2,6-diaminopimeloyl-D-alanyl-D-alanine -> H+ + Undecaprenyl-diphospho-N-acetylmuramoyl-(N-acetylglucosamine)-L-ala-D-glu-meso-2,6-diaminopimeloyl-D-ala-D-ala + UDP  (cytoplasm)
   Genes: AYS45_RS03935 or WP_000666654.1

27. glutamine synthetase (uaagmda), EC 6.3.1.2
   ATP + Ammonium + Undecaprenyl-diphospho-N-acetylmuramoyl-(N-acetylglucosamine)-L-ala-D-glu-meso-2,6-diaminopimeloyl-D-ala-D-ala -> ADP + H+ + phosphate + Undecaprenyl-diphospho-N-acetylmuramoyl-(N-acetylglucosamine)-L-alanyl-D-glutaminyl-meso-2,6-diaminopimeloyl-D-alanyl-D-alanine  (cytoplasm)
   Genes: AYS45_RS05545

28. Peptidoglycan subunit synthesis
   Peptidoglycan polymer (n-1 subunits) + H+ + Undecaprenyl-diphospho-N-acetylmuramoyl-(N-acetylglucosamine)-L-ala-D-glu-meso-2,6-diaminopimeloyl-D-ala-D-ala -> Peptidoglycan polymer (n subunits) + CO2 + Undecaprenyl diphosphate  (cytoplasm)
   Genes: AYS45_RS05835

29. undecaprenyl-diphosphatase, EC 3.6.1.27
   H2O + Undecaprenyl diphosphate -> H+ + phosphate + Undecaprenyl phosphate  (cytoplasm)

30. UDP-N-acetylglucosamine:undecaprenylphosphate N-acetylglucosamine -1-phosphate transferase, EC 2.7.8.33
   UDP-N-acetyl-alpha-D-glucosamine(2-) + Undecaprenyl phosphate -> UMP + Undecaprenyl diphospho N-acetyl-glucosamine  (cytoplasm)
   Genes: AYS45_RS00965

31. phospho-N-acetylmuramoyl-pentapeptide-transferase (gamma-glutamate), EC 2.7.8.13
   UDP-N-acetylmuramoyl-L-alanyl-gamma-D-glutamyl-L-lysyl-D-alanyl-D-alanine + Undecaprenyl phosphate -> Undecaprenyl-diphospho-N-acetylmuramoyl-L-alanyl-gamma-D-glutamyl-L-lysyl-D-alanyl-D-alanine + UMP  (cytoplasm)
   Genes: AYS45_RS05460 or WP_000967094.1

32. UDP-N-acetylglucosamine-N-acetylmuramyl-(pentapeptide)pyrophosphoryl-undecaprenol N-acetylglucosamine transferase, EC 2.4.1.227
   Undecaprenyl-diphospho-N-acetylmuramoyl-L-alanyl-gamma-D-glutamyl-L-lysyl-D-alanyl-D-alanine + UDP-N-acetyl-alpha-D-glucosamine(2-) -> H+ + Undecaprenyl-diphospho-N-acetylmuramoyl-(N-acetylglucosamine)-L-alanyl-gamma-D-glutamyl-L-lysyl-D-alanyl-D-alanine + UDP  (cytoplasm)
   Genes: WP_000666654.1 or AYS45_RS03935

33. glutamine synthetase (uaaGgla), EC 6.3.1.2
   ATP + Ammonium + Undecaprenyl-diphospho-N-acetylmuramoyl-(N-acetylglucosamine)-L-alanyl-gamma-D-glutamyl-L-lysyl-D-alanyl-D-alanine -> ADP + H+ + phosphate + Undecaprenyl-diphospho-N-acetylmuramoyl-(N-acetylglucosamine)-L-alanyl-D-isoglutaminyl-L-lysyl-D-alanyl-D-alanine  (cytoplasm)
   Genes: AYS45_RS05545

34. Undecaprenyl diphosphate synthase, EC 2.5.1.31
   Farnesyl diphosphate + 8 Isopentenyl diphosphate -> 8 Diphosphate + Undecaprenyl diphosphate  (cytoplasm)
   Genes: AYS45_RS03565

35. URFGTT, EC 2.1.1.-
   2-Octaprenyl-6-methoxy-1,4-benzoquinone + S-Adenosyl-L-methionine -> 2-Octaprenyl-3-methyl-6-methoxy-1,4-benzoquinone + S-Adenosyl-L-homocysteine + H+  (cytoplasm)
   Genes: 992040.3.82_13.peg

Genes: AYS45_RS00965, WP_000816582.1, AYS45_RS06625, WP_000967094.1, AYS45_RS05460, AYS45_RS02095, WP_000893915.1, 992040.3.1294_5_4.peg, AYS45_RS05545, WP_001875223.1, AYS45_RS00520, AYS45_RS02050, AYS45_RS05835, 992040.3.289_3.peg, 992040.3.689_3.peg, AYS45_RS00450, WP_000666654.1, AYS45_RS03935, AYS45_RS05465, WP_000703456.1, AYS45_RS05960, WP_000897483.1, AYS45_RS00055, WP_000890983.1, AYS45_RS03565, 992040.3.82_13.peg